Pathway: Exopolysaccharide biosynthesis - Pseudomonas fluorescens A506
KEGG pathway pfc00543
Organism: Pseudomonas fluorescens A506 (Prokaryotes > Bacteria > other Gammaproteobacteria > Pseudomonas)
Projected from a reference pathway through KEGG orthologs, so not all of it need apply to this organism.
Class: Metabolism > Glycan biosynthesis and metabolism

Extracellular polysaccharides or exopolysaccharides (EPS) are diverse macromolecules synthesized by microorganisms and secreted into the surrounding environment. Major parts of biofilms for bacterial communities are formed by exopolysaccharides, such as colonic acid, alginate, Psl polysaccharide, poly-N-acetyl-glucosamine and vibrio polysaccharide. Other examples of EPSs include amylovoran and stewartan in plant-pathogenic bacteria, as well as industrially used xanthan.

Genes
- PflA506_0969: alginate biosynthesis protein Alg8 [K19290; EC 2.4.1.33]
- alg44 (PflA506_0968): alginate biosynthesis protein Alg44 [K19291; EC 2.4.1.33]
- algI (PflA506_0962): alginate biosynthesis protein AlgI [K19294]
- PflA506_0961: alginate biosynthesis protein AlgJ [K19295]
- algF (PflA506_0960): alginate biosynthesis protein AlgF [K19296]
- algX (PflA506_0964): alginate biosynthesis protein AlgX [K19293]
- pslA (PflA506_1982): putative glycosyl transferase PslA [K20997]
- pslC (PflA506_1980): putative glycosyl transferase PslC [K25205]
- pslF (PflA506_1977): putative glycosyl transferase PslF [K20999]
- pslH (PflA506_1975): putative glycosyl transferase PslH [K21001]
- pslI (PflA506_1974): putative glycosyl transferase PslI [K21002]
- pgaC (PflA506_0156): biofilm PGA synthesis N-glycosyltransferase PgaC [K11936; EC 2.4.1.-]
- pgaD (PflA506_0157): biofilm PGA synthesis protein PgaD, putative [K11937]
- PflA506_0249: serine acetyltransferase, putative [K00640; EC 2.3.1.30]
- PflA506_3929: serine O-acetyltransferase, putative [K00640; EC 2.3.1.30]
- cysE (PflA506_4377): serine O-acetyltransferase [K00640; EC 2.3.1.30]
- PflA506_2472: putative acyltransferase [K16568]
